tRNA-uridine 2-thiolation (bacteria) in Fusobacterium periodonticum
Subsystem of Generated by homology with MetaCyc database (JunGeng/Microbiota-D3), a genome-scale metabolic model of Fusobacterium periodonticum. It holds 3 reactions and 5 genes.

1. cysteine desulfurase;L-cysteine:[protein cysteine] sulfurtransferase (RXN0-308)
   L-cysteine + -Cys- → L-alanine + C15812  (system)
   Genes: WP_008794775.1

2. tRNA-specific 2-thiouridylase (RXN0-2023), EC 2.8.1.13
   ATP + A(H2) + TusE-S-sulfanylcysteine + a tRNA uridine34 → AMP + an oxidized electron carrier + diphosphate + H+ + TusE-L-cysteine + a 2-thiouridine in tRNA  (system)
   Genes: WP_005969602.1 or WP_008794451.1

3. 5-carboxymethylaminomethyluridine-tRNA synthase (RXN-18710)
   an oxidized electron carrier + glycine + GTP + (-)CH2H4folate + H2O + a 2-thiouridine in tRNA → DIHYDROFOLATE-GLU-N + A(H2) + GDP + 2 H+ + phosphate + a 5-carboxymethylaminomethyl-2-thiouridine34 in tRNA  (system)
   Genes: WP_005966261.1 or WP_008794447.1

Genes: WP_008794775.1, WP_005969602.1, WP_008794451.1, WP_005966261.1, WP_008794447.1